One subsystem of Caulo (uditakankananonononono/mega27-02-virtual-cell), a genome-scale metabolic model of an organism or community that the file does not name: 4 reactions and 1 gene.
The model file names no subsystems; reactions are grouped by the subsystem or pathway that their identifiers have in BiGG, VMH, KEGG or MetaCyc, so a group may be only a fragment of its pathway.

1. PPPM
   3 H+ + Phosphoenolpyruvate ⇌ 3-Phosphonopyruvate  (cytosol)

2. P3PCL
   3-Phosphonopyruvate ⇌ Phosphonoacetaldehyde + CO2 + 2 H+  (cytosol)

3. PHHL2
   Phosphonoacetaldehyde + H2O + H+ + NAD+ → NADH + Phosphonoacetate  (cytosol)

4. PHHL
   H2O + Phosphonoacetate ⇌ Acetate + 3 H+ + Phosphate  (cytosol)
   Genes: CCNA_03100

Subsystem: Phosphonate and phosphate metabolism